Pantothenate and CoA biosynthesis in [Clostridium] hylemonae DSM 15053
Subsystem of . (ModelSEED/MicrobiomeNotebooks), a genome-scale metabolic model of [Clostridium] hylemonae DSM 15053. It holds 12 reactions and 8 genes.
The model file names no subsystems; reactions are grouped by the subsystem or pathway that their identifiers have in BiGG, VMH, KEGG or MetaCyc, so a group may be only a fragment of its pathway.

- ATP + PAN -> ADP + H+ + 4-phosphopantothenate in the cytosol. ATP:pantothenate 4'-phosphotransferase (EC 2.7.1.33), encoded by CNBDFB_16530.
- CTP + L-Cysteine + 4-phosphopantothenate -> PPi + CMP + 2 H+ + (R)-4'-Phosphopantothenoyl-L-cysteine in the cytosol. (R)-4'-Phosphopantothenate:L-cysteine ligase (EC 6.3.2.5), encoded by CNBDFB_04560.
- H+ + (R)-4'-Phosphopantothenoyl-L-cysteine -> CO2 + Phosphopantetheine in the cytosol. N-[(R)-4'-Phosphopantothenoyl]-L-cysteine carboxy-lyase (EC 4.1.1.36), encoded by CNBDFB_04560.
- ATP + Phosphopantetheine -> PPi + Dephospho-CoA in the cytosol. ATP:pantetheine-4'-phosphate adenylyltransferase (EC 2.7.7.3), encoded by CNBDFB_08870.
- ATP + Dephospho-CoA -> ADP + CoA + H+ in the cytosol. ATP:dephospho-CoA 3'-phosphotransferase (EC 2.7.1.24), encoded by CNBDFB_07965.
- ATP + L-Cysteine + 4-phosphopantothenate -> PPi + AMP + 2 H+ + (R)-4'-Phosphopantothenoyl-L-cysteine in the cytosol. (R)-4'-Phosphopantothenate:L-cysteine ligase (EC 6.3.2.5, 6.3.2.51), encoded by CNBDFB_04560.
- ATP + N-Pantothenoylcysteine -> ADP + H+ + (R)-4'-Phosphopantothenoyl-L-cysteine in the cytosol. ATP:pantothenate 4'-phosphotransferase (EC 2.7.1.33), encoded by CNBDFB_16530.
- NADP + Pantoate <-> NADPH + H+ + 2-Dehydropantoate in the cytosol. (R)-Pantoate:NADP+ 2-oxidoreductase (EC 1.1.1.169), encoded by CNBDFB_07395 or CNBDFB_07510.
- ATP + Pantetheine -> ADP + H+ + Phosphopantetheine in the cytosol. ATP:pantothenate 4'-phosphotransferase (EC 2.7.1.33, 2.7.1.34), encoded by CNBDFB_16530.
- NADPH + H+ + ALCTT <-> NADP + 2,3-Dihydroxy-isovalerate in the cytosol. 2,3-Dihydroxy-3-methylbutanoate:NADP+ oxidoreductase (isomerizing) (EC 1.1.1.86), encoded by CNBDFB_07395 or CNBDFB_07395.
- 2,3-Dihydroxy-isovalerate -> H2O + 3-Methyl-2-oxobutanoate in the cytosol. 2,3-Dihydroxy-3-methylbutanoate hydro-lyase (EC 4.2.1.9), encoded by CNBDFB_06795 or CNBDFB_06940.
- CoA + apo-ACP -> Adenosine 3-5-bisphosphate + ACP in the cytosol. CoA:apo-[acyl-carrier-protein] pantetheinephosphotransferase (EC 2.7.8.-, 2.7.8.7), no gene assigned.